One subsystem of AGORA2 Escherichia coli KTE17, a genome-scale metabolic model of Escherichia coli KTE17, version 2.01: 85 reactions and 73 genes.

1. 2,3-Cyclic UMP 3-nucleotidohydrolase, EC 3.1.4.16
   2,3-cyclic UMP(1-) + H2O -> 3-UMP(2-) + H+  (cytosol)
   Genes: WE1_RS20555

2. 2,3-Cyclic CMP 3-nucleotidohydrolase, EC 3.1.4.16
   2,3-Cyclic CMP + H2O -> 3-cmp + H+  (cytosol)
   Genes: WE1_RS20555

3. 2,3-Cyclic AMP 3-nucleotidohydrolase, EC 3.1.4.16
   2,3-Cyclic AMP + H2O -> 3-AMP(2-) + H+  (cytosol)
   Genes: WE1_RS20555

4. 2,3-Cyclic GMP 3-nucleotidohydrolase, EC 3.1.4.16
   2,3-Cyclic GMP + H2O -> 3-GMP + H+  (cytosol)
   Genes: WE1_RS20555

5. Adenylate Kinase, EC 2.7.4.3
   AMP + ATP <-> 2 ADP  (cytosol)
   Genes: 1169336.3.1083_17.peg

6. adenylate kinase (Inorganic triphosphate), EC 2.7.4.3
   AMP + triphosphate(5-) <-> ADP + Diphosphate  (cytosol)
   Genes: WP_001313630.1 or WE1_RS17500

7. Adentylate Kinase (GTP), EC 2.7.4.10, 2.7.4.4
   AMP + GTP <-> ADP + GDP  (cytosol)
   Genes: 1169336.3.1083_17.peg

8. Adenylate Cyclase, EC 4.6.1.1
   ATP -> 3,5-cyclic AMP(1-) + Diphosphate  (cytosol)
   Genes: (WE1_RS01405 or WP_000281691.1 or WE1_RS05115) or (WE1_RS01405 or WP_000281691.1 or WE1_RS05115)

9. 3, 5-Cyclic-Nucleotide Phosphodiesterase, EC 3.1.4.17, 3.1.4.53
   3,5-cyclic AMP(1-) + H2O -> AMP + H+  (cytosol)
   Genes: WE1_RS05230

10. ADPribose Diphosphatase, EC 3.6.1.13
   ADPribose + H2O -> AMP + 2 H+ + alpha-D-Ribose 5-phosphate  (cytosol)
   Genes: WE1_RS05220 or WP_000917117.1

11. AMP nucleosidase, EC 3.2.2.4
   AMP + H2O -> Adenine + alpha-D-Ribose 5-phosphate  (cytosol)
   Genes: WE1_RS10670 or WP_001060231.1

12. adenine deaminase, EC 3.5.4.2
   Adenine + H2O + H+ -> Hypoxanthine + Ammonium  (cytosol)
   Genes: WE1_RS02090 or WP_001065674.1

13. hypoxanthine dehydrogenase, EC 1.17.1.4
   H2O + Hypoxanthine + NAD+ -> H+ + NADH + Xanthine  (cytosol)
   Genes: WE1_RS06235 or WE1_RS06230 or WE1_RS06225

14. Purine-Nucleoside Phosphorylase (Xanthosine), EC 2.4.2.-, 2.4.2.1
   phosphate + xanthosine <-> alpha-D-Ribose 1-phosphate + Xanthine  (cytosol)
   Genes: WE1_RS19795 or WE1_RS08320 or (WP_000224879.1 or WP_000283878.1)

15. Purine-Nucleoside Phosphorylase (Adenosine), EC 2.4.2.1
   Adenosine + phosphate <-> Adenine + alpha-D-Ribose 1-phosphate  (cytosol)
   Genes: WE1_RS19795 or WE1_RS08320 or (WP_000283878.1 or WP_000224879.1)

16. Ap4A hydrolase, EC 3.6.1.41
   P(1),P(4)-bis(5-adenosyl) tetraphosphate(4-) + H2O -> 2 ADP + 2 H+  (cytosol)
   Genes: WE1_RS19455

17. 3, 5-Bisphosphate Nucleotidase, EC 3.1.3.7, 3.1.3.97
   H2O + adenosine 3,5-bismonophosphate(4-) -> AMP + phosphate  (cytosol)
   Genes: WE1_RS20550

18. 3,5-Cyclic-nucleotide 5-nucleotidohydrolase
   3,5-Cyclic nucleotide + H2O <-> Nucleoside 5-phosphate  (cytosol)
   Genes: WE1_RS05230

19. ATPcytidine 5-Phosphotransferase, EC 2.7.1.213, 2.7.1.48
   ATP + Cytidine -> ADP + CMP + H+  (cytosol)
   Genes: WE1_RS10165 or WP_001295424.1 or (WP_000808363.1 or WE1_RS06610)

20. cytidine kinase (GTP), EC 2.7.1.213, 2.7.1.48
   Cytidine + GTP -> CMP + GDP + H+  (cytosol)
   Genes: WE1_RS10165 or WP_001295424.1 or (WP_000808363.1 or WE1_RS06610)

21. Cytidylate Kinase (CMP), EC 2.7.4.14, 2.7.4.25
   ATP + CMP <-> ADP + CDP  (cytosol)
   Genes: WP_001524427.1 or WE1_RS15625

22. adenylate kinase (CTP)
   AMP + CTP <-> ADP + CDP  (cytosol)
   Genes: 1169336.3.1083_17.peg

23. Nucleoside-Diphosphate Kinase (ATP:CDP), EC 2.7.4.6
   ATP + CDP <-> ADP + CTP  (cytosol)
   Genes: WE1_RS07850 or WP_000963841.1

24. dCTP deaminase, EC 3.5.4.13
   CTP + H2O + H+ -> Ammonium + UTP  (cytosol)
   Genes: WE1_RS10170 or WP_001234767.1

25. CTP Synthase (NH3), EC 6.3.4.2
   ATP + Ammonium + UTP -> ADP + CTP + 2 H+ + phosphate  (cytosol)
   Genes: WE1_RS06715 or (WP_000207680.1 or WE1_RS04580)

26. ribonucleoside-triphosphate reductase (CTP), EC 1.17.4.2
   CTP + Reduced thioredoxin -> dCTP + H2O + Oxidized thioredoxin  (cytosol)
   Genes: WE1_RS20455

27. adenylate kinase (dCTP)
   AMP + dCTP <-> ADP + dCDP  (cytosol)
   Genes: 1169336.3.1083_17.peg

28. Cytidylate Kinase (dCMP), EC 2.7.4.13, 2.7.4.14, 2.7.4.25
   ATP + dCMP <-> ADP + dCDP  (cytosol)
   Genes: WP_001524427.1 or WE1_RS15625

29. Nucleoside-Diphosphate Kinase (ATP:dCDP), EC 2.7.4.6
   ATP + dCDP <-> ADP + dCTP  (cytosol)
   Genes: WE1_RS07850 or WP_000963841.1

30. dCTP deaminase, EC 3.5.4.13
   dCTP + H2O + H+ -> dUTP + Ammonium  (cytosol)
   Genes: WP_001234767.1 or WE1_RS10170

31. adenylate kinase (dUTP)
   AMP + dUTP <-> ADP + dUDP  (cytosol)
   Genes: 1169336.3.1083_17.peg

32. Nucleoside-Diphosphate Kinase (ATP:dUDP), EC 2.7.4.6
   ATP + dUDP <-> ADP + dUTP  (cytosol)
   Genes: WE1_RS07850 or WP_000963841.1

33. ATP:dUMP Phosphotransferase, EC 3.2.1.18
   ATP + dUMP <-> ADP + dUDP  (cytosol)
   Genes: WE1_RS02255 or WP_001295237.1 or WE1_RS21230

34. UTPcytidine 5-phosphotransferase, EC 2.7.1.48
   Cytidine + UTP -> CMP + H+ + UDP  (cytosol)
   Genes: WE1_RS10165 or WP_001295424.1 or (WE1_RS06610 or WP_000808363.1)

35. Nucleoside-Diphosphate Kinase (ATP:UDP), EC 2.7.4.6
   ATP + UDP <-> ADP + UTP  (cytosol)
   Genes: 1169336.3.3103_16.peg

36. ribonucleoside-triphosphate reductase (UTP), EC 1.17.4.2
   Reduced thioredoxin + UTP -> dUTP + H2O + Oxidized thioredoxin  (cytosol)
   Genes: WE1_RS20455

37. Uridine triphosphate:AMP phosphotransferase, EC 2.7.4.10
   AMP + UTP <-> ADP + UDP  (cytosol)
   Genes: 1169336.3.1083_17.peg

38. Ribonucleoside-Diphosphate Reductase (CDP), EC 1.17.4.1
   CDP + Reduced thioredoxin -> dCDP + H2O + Oxidized thioredoxin  (cytosol)
   Genes: WE1_RS09370 or (WE1_RS07300 and WE1_RS07295 and WE1_RS07305) or WE1_RS09375

39. Deoxyguanylate Kinase (dGMP:ATP), EC 2.7.4.12, 2.7.4.13, 2.7.4.8
   ATP + dGMP <-> ADP + dGDP  (cytosol)
   Genes: (WE1_RS02255 or WP_001295237.1 or WE1_RS21230) or (WP_001295237.1 or WE1_RS21230 or WE1_RS02255)

40. adenylate kinase (dGTP)
   AMP + dGTP <-> ADP + dGDP  (cytosol)
   Genes: 1169336.3.1083_17.peg

41. Nucleoside-Diphosphate Kinase (ATP:dGDP), EC 2.7.4.6
   ATP + dGDP <-> ADP + dGTP  (cytosol)
   Genes: WE1_RS07850 or WP_000963841.1

42. Deoxyuridine Kinase (ATP:Deoxyuridine), EC 2.7.1.145, 2.7.1.21
   ATP + Deoxyuridine -> ADP + dUMP + H+  (cytosol)
   Genes: (WP_000068076.1 or WE1_RS13880) or WP_001173651.1

43. Thymidylate Synthase, EC 2.1.1.45
   dUMP + 5,10-Methylenetetrahydrofolate -> 7,8-Dihydrofolate + dTMP  (cytosol)
   Genes: 1169336.3.3413_20.peg

44. DTMP Kinase, EC 2.7.4.12, 2.7.4.13, 2.7.4.9
   ATP + dTMP -> ADP + dTDP  (cytosol)
   Genes: WE1_RS14810 or WP_001257002.1

45. adenylate kinase (dTTP)
   AMP + dTTP <-> ADP + dTDP  (cytosol)
   Genes: 1169336.3.1083_17.peg

46. Nucleoside-Diphosphate Kinase (ATP:dTDP), EC 2.7.4.6
   ATP + dTDP <-> ADP + dTTP  (cytosol)
   Genes: WE1_RS07850 or WP_000963841.1

47. Deoxyuridine Phosphorylase, EC 2.4.2.1, 2.4.2.2, 2.4.2.3, 2.4.2.4
   Deoxyuridine + phosphate <-> 2-Deoxy-D-ribose 1-phosphate + uracil  (cytosol)
   Genes: WE1_RS19795 or (WP_000224879.1 or WP_000283878.1)

48. guanosine-5-triphosphate,3-diphosphate diphosphatase, EC 3.6.1.40
   Guanosine 3-diphosphate 5-triphosphate + H2O -> H+ + phosphate + Guanosine 3,5-bis(diphosphate)  (cytosol)
   Genes: WP_001525947.1 or WE1_RS01550

49. guanosine-3,5-bis(diphosphate) 3-diphosphatase, EC 3.1.7.2
   H2O + Guanosine 3,5-bis(diphosphate) -> GDP + Diphosphate  (cytosol)
   Genes: WE1_RS02245 or WE1_RS06705

50. Inosine hydrolase, EC 3.2.2.8
   H2O + Inosine -> Hypoxanthine + D-ribose  (cytosol)
   Genes: WE1_RS09735 or WE1_RS19565

51. Nucleoside-Diphosphate Kinase (ATP:GDP), EC 2.7.4.6
   ATP + GDP <-> ADP + GTP  (cytosol)
   Genes: WE1_RS07850 or WP_000963841.1

52. Nucleoside-Diphosphate Kinase (ATP:DIDP), EC 2.7.4.6
   ATP + dIDP <-> ADP + dITP(4-)  (cytosol)
   Genes: WP_000963841.1

53. ATP:nucleoside-phosphate phosphotransferase
   ATP + Nucleoside phosphate <-> ADP + Nucleoside diphosphate  (cytosol)
   Genes: WE1_RS02255 or WE1_RS21230 or WP_001295237.1

54. 5-Nucleotidase (dAMP), EC 3.1.3.5, 3.1.3.89
   dAMP(2-) + H2O -> 2-deoxyadenosine + phosphate  (cytosol)
   Genes: WE1_RS00640 or WE1_RS17470

55. Deoxyadenosine Deaminase, EC 3.5.4.4
   2-deoxyadenosine + H2O + H+ -> Deoxyinosine + Ammonium  (cytosol)
   Genes: WE1_RS12545 or WP_000567530.1

56. 5-Nucleotidase (AMP), EC 3.1.3.5
   AMP + H2O -> Adenosine + phosphate  (cytosol)
   Genes: WE1_RS00640 or WE1_RS17470

57. Adenosine Kinase, EC 2.7.1.20, 2.7.1.74
   Adenosine + ATP -> ADP + AMP + H+  (cytosol)
   Genes: WP_001269520.1 or WE1_RS19185

58. 5-Nucleotidase (dGMP), EC 3.1.3.5, 3.1.3.89
   dGMP + H2O -> Deoxyguanosine + phosphate  (cytosol)
   Genes: WE1_RS17470 or WE1_RS00640

59. 3, 5-Cyclic-Nucleotide Phosphodiesterase, EC 3.1.4.17, 3.1.4.35
   3,5-cyclic GMP(1-) + H2O -> GMP + H+  (cytosol)
   Genes: WE1_RS05230

60. Guanylate Kinase (GMP:ATP), EC 2.7.4.8
   ATP + GMP <-> ADP + GDP  (cytosol)
   Genes: (WE1_RS02255 or WP_001295237.1 or WE1_RS21230) or (WE1_RS21230 or WP_001295237.1 or WE1_RS02255)

61. guanylate kinase (GMPdATP), EC 2.7.4.8
   dATP + GMP <-> dADP + GDP  (cytosol)
   Genes: WE1_RS02255 or WE1_RS21230 or WP_001295237.1

62. adenylate kinase (dATP)
   AMP + dATP <-> ADP + dADP  (cytosol)
   Genes: 1169336.3.1083_17.peg

63. Nucleoside-Diphosphate Kinase (ATP:dADP), EC 2.7.4.6
   ATP + dADP <-> ADP + dATP  (cytosol)
   Genes: WE1_RS07850 or WP_000963841.1

64. ATP:AMP Phosphotransferase Ec:2.7.4.11
   ATP + dAMP(2-) <-> ADP + dADP  (cytosol)
   Genes: WP_001313630.1 or WE1_RS17500

65. GMP Reductase, EC 1.7.1.7
   GMP + 2 H+ + NADPH -> IMP + NADP+ + Ammonium  (cytosol)
   Genes: 1169336.3.733.peg

66. Adenylosuccinate Synthase, EC 6.3.4.4
   L-aspartate + GTP + IMP -> N6-(1,2-Dicarboxyethyl)-AMP + GDP + 2 H+ + phosphate  (cytosol)
   Genes: 1169336.3.396.peg

67. IMP Dehydrogenase, EC 1.1.1.205
   H2O + IMP + NAD+ -> H+ + NADH + Xanthosine 5-phosphate  (cytosol)
   Genes: 1169336.3.3089_19.peg

68. GMP Synthase, EC 6.3.5.2
   ATP + L-glutamine + H2O + Xanthosine 5-phosphate -> AMP + L-glutamate + GMP + 2 H+ + Diphosphate  (cytosol)
   Genes: 1169336.3.3090_17.peg

69. 5-Nucleotidase (GMP), EC 3.1.3.5
   GMP + H2O -> Guanosine + phosphate  (cytosol)
   Genes: WE1_RS00640 or WE1_RS17470

70. Guanosine ribohydrolase, EC 3.2.2.1
   Guanosine + H2O -> Guanine + D-ribose  (cytosol)
   Genes: WE1_RS19565 or WE1_RS09735

71. guanosine kinase, EC 2.7.1.73
   ATP + Guanosine -> ADP + GMP + H+  (cytosol)
   Genes: WE1_RS17485

72. Guanosine Aminohydrolase, EC 3.5.4.15
   Guanosine + H2O + H+ <-> Ammonium + xanthosine  (cytosol)
   Genes: WE1_RS10355

73. Xanthosine hydrolase, EC 3.2.2.8
   H2O + xanthosine -> D-ribose + Xanthine  (cytosol)
   Genes: WE1_RS19565 or WE1_RS09735

74. 5-Nucleotidase (XMP), EC 3.1.3.5
   H2O + Xanthosine 5-phosphate -> phosphate + xanthosine  (cytosol)
   Genes: WE1_RS00640 or WE1_RS17470

75. Ribonucleoside-Diphosphate Reductase (ADP), EC 1.17.4.1
   ADP + Reduced thioredoxin -> dADP + H2O + Oxidized thioredoxin  (cytosol)
   Genes: WE1_RS09370 or (WE1_RS07305 and WE1_RS07295 and WE1_RS07300) or WE1_RS09375

76. Ribonucleoside-Diphosphate Reductase (GDP), EC 1.17.4.1
   GDP + Reduced thioredoxin -> dGDP + H2O + Oxidized thioredoxin  (cytosol)
   Genes: WE1_RS09370 or (WE1_RS07295 and WE1_RS07305 and WE1_RS07300) or WE1_RS09375

77. Ribonucleoside-Diphosphate Reductase (UDP), EC 1.17.4.1
   Reduced thioredoxin + UDP -> dUDP + H2O + Oxidized thioredoxin  (cytosol)
   Genes: WE1_RS09370 or (WE1_RS07300 and WE1_RS07305 and WE1_RS07295) or WE1_RS09375

78. ribonucleoside-triphosphate reductase (ATP), EC 1.17.4.2
   ATP + Reduced thioredoxin -> dATP + H2O + Oxidized thioredoxin  (cytosol)
   Genes: WE1_RS20455

79. ribonucleoside-triphosphate reductase (GTP), EC 1.17.4.2
   GTP + Reduced thioredoxin -> dGTP + H2O + Oxidized thioredoxin  (cytosol)
   Genes: WE1_RS20455

80. Sulfate Adenylyltransferase, EC 2.7.7.4
   ATP + H+ + sulfate -> 5-adenylyl sulfate(2-) + Diphosphate  (cytosol)
   Genes: 1169336.3.3308_9.peg or 1169336.3.3309_10.peg

81. Adenylyl-Sulfate Kinase, EC 2.7.1.25
   5-adenylyl sulfate(2-) + ATP -> ADP + H+ + Phosphoadenosine phosphosulfate  (cytosol)
   Genes: 1169336.3.3307.peg

82. Thymidine Kinase (ATP:Thymidine), EC 2.7.1.145, 2.7.1.21
   ATP + Thymidine -> ADP + dTMP + H+  (cytosol)
   Genes: (WE1_RS13880 or WP_000068076.1) or WP_001173651.1

83. UMP Kinase, EC 2.7.4.14, 2.7.4.22, 2.7.4.4
   ATP + UMP <-> ADP + UDP  (cytosol)
   Genes: (WE1_RS17500 or WP_001313630.1) or (WE1_RS02255 or WP_001295237.1 or WE1_RS21230)

84. ITPcytidine 5-phosphotransferase, EC 2.7.4.14
   Cytidine + ITP(3-) -> CMP + H+ + IDP(3-)  (cytosol)
   Genes: (WP_001524427.1 or WE1_RS15625) or (WE1_RS06610 or WP_000808363.1)

85. Nucleoside-Diphosphate Kinase (ATP:IDP), EC 2.7.4.6
   ATP + IDP(3-) <-> ADP + ITP(3-)  (cytosol)
   Genes: WE1_RS07850 or WP_000963841.1

Genes: WE1_RS20555, WE1_RS02090, WP_001065674.1, 1169336.3.1083_17.peg, WP_001313630.1, WE1_RS17500, WE1_RS01405, WP_000281691.1, WE1_RS05115, WP_001269520.1, WE1_RS19185, WE1_RS05220, WP_000917117.1, 1169336.3.3307.peg, 1169336.3.396.peg, WE1_RS10670, WP_001060231.1, WE1_RS19455, WE1_RS20550, WE1_RS05230, WE1_RS06715, WP_000207680.1, WE1_RS04580, WE1_RS10165, WP_001295424.1, WP_000808363.1, WE1_RS06610, WP_001524427.1, WE1_RS15625, WE1_RS12545, WP_000567530.1, WP_001234767.1, WE1_RS10170, WE1_RS02255, WP_001295237.1, WE1_RS21230, WE1_RS14810, WP_001257002.1, WP_000068076.1, WE1_RS13880, WP_001173651.1, WE1_RS19795, WP_000224879.1, WP_000283878.1, 1169336.3.733.peg, 1169336.3.3090_17.peg, WE1_RS19565, WE1_RS09735, WE1_RS17485, WP_001525947.1, WE1_RS01550, WE1_RS06235, WE1_RS06230, WE1_RS06225, 1169336.3.3089_19.peg, WE1_RS07850, WP_000963841.1, 1169336.3.3103_16.peg, WE1_RS00640, WE1_RS17470, WE1_RS02245, WE1_RS06705, WE1_RS08320, WE1_RS09370, WE1_RS07305, WE1_RS07295, WE1_RS07300, WE1_RS09375, WE1_RS20455, 1169336.3.3308_9.peg, 1169336.3.3309_10.peg, 1169336.3.3413_20.peg, WE1_RS10355

Subsystem: Nucleotide interconversion